# Cardiolipin Biosynthesis CL(20:5(5Z,8Z,11Z,14Z,17Z)/20:4(5Z,8Z,11Z,14Z)/20:2(11Z,14Z)/20:4(5Z,8Z,11Z,14Z)) (SMP0336616)

Organism: Mus musculus
Category: Metabolite Pathway / Metabolic

## Description
Cardiolipin (CL) is an important component of the inner mitochondrial membrane where it constitutes about 20% of the total lipid composition. It is essential for the optimal function of numerous enzymes that are involved in mitochondrial energy metabolism (Wikipedia). Cardiolipin biosynthesis occurs mainly in the mitochondria, but there also exists an alternative synthesis route for CDP-diacylglycerol that takes place in the endoplasmic reticulum. This second route may supplement this pathway. All membrane-localized enzymes are coloured dark green in the image. First, dihydroxyacetone phosphate (or glycerone phosphate) from glycolysis is used by the cytosolic enzyme glycerol-3-phosphate dehydrogenase [NAD(+)] to synthesize sn-glycerol 3-phosphate. Second, the mitochondrial outer membrane enzyme glycerol-3-phosphate acyltransferase esterifies an acyl-group to the sn-1 position of sn-glycerol 3-phosphate to form 1-acyl-sn-glycerol 3-phosphate (lysophosphatidic acid or LPA). Third, the enzyme 1-acyl-sn-glycerol-3-phosphate acyltransferase converts LPA into phosphatidic acid (PA or 1,2-diacyl-sn-glycerol 3-phosphate) by esterifying an acyl-group to the sn-2 position of the glycerol backbone. PA is then transferred to the inner mitochondrial membrane to continue cardiolipin synthesis. Fourth, magnesium-dependent phosphatidate cytidylyltransferase catalyzes the conversion of PA into CDP-diacylglycerol. Fifth, CDP-diacylglycerol--glycerol-3-phosphate 3-phosphatidyltransferase synthesizes phosphatidylglycerophosphate (PGP). Sixth, phosphatidylglycerophosphatase and protein-tyrosine phosphatase dephosphorylates PGP to form phosphatidylglycerol (PG). Last, cardiolipin synthase catalyzes the synthesis of cardiolipin by transferring a phosphatidyl group from a second CDP-diacylglycerol to PG. It requires a divalent metal cation cofactor.

## Reactions among these elements
1. Dihydroxyacetone phosphate + NADH => Glycerol 3-phosphate + NAD; catalyst: Glycerol-3-phosphate dehydrogenase [NAD(+)], cytoplasmic (Gpd1)
2. Eicosapentaenoyl-CoA + Glycerol 3-phosphate => Coenzyme A + LysoPA(20:5(5Z,8Z,11Z,14Z,17Z)/0:0); catalyst: Glycerol-3-phosphate acyltransferase (Gpam)

## Proteins
Glycerol-3-phosphate dehydrogenase [NAD(+)], cytoplasmic (Gpd1, P13707); Glycerol-3-phosphate dehydrogenase [NAD(+)], cytoplasmic (Gpd1, Q5DTS5); 1-Acyl-sn-glycerol-3-phosphate acyltransferase epsilon (Agpat5, Q9D1E8); 1-acyl-sn-glycerol-3-phosphate acyltransferase epsilon (Agpat5, Q8CGN6); Phosphatidate cytidylyltransferase 2 (Cds2, Q99L43); Phosphatidate cytidylyltransferase 2 (Cds2, Q6NSU1); CDP-diacylglycerol--glycerol-3-phosphate 3-phosphatidyltransferase, mitochondrial (Pgs1, Q8BHF7); CDP-diacylglycerol--glycerol-3-phosphate 3-phosphatidyltransferase, mitochondrial (Pgs1, Q8R4R7); Phosphatidylglycerophosphatase and protein-tyrosine phosphatase 1 (Ptpmt1, Q66GT5); Phosphatidylglycerophosphatase and protein-tyrosine phosphatase 1 (Ptpmt1, Q9D622); Glycerol-3-phosphate acyltransferase; Cardiolipin synthase

## Genes in the diagram
Gpam, Crls1

## Metabolites
Arachidonyl-CoA; Coenzyme A; Cytidine monophosphate; Cytidine triphosphate; Dihydroxyacetone phosphate; Eicosapentaenoyl-CoA; Glycerol 3-phosphate; Hydrogen Ion; LysoPA(20:5(5Z,8Z,11Z,14Z,17Z)/0:0); NAD; NADH; PA(20:5(5Z,8Z,11Z,14Z,17Z)/20:4(5Z,8Z,11Z,14Z)); PG(16:0/16:0); Phosphate; Pyrophosphate; Water

## References
PMID 3027100, PMID 3755721, PMID 3015943, PMID 1721057, PMID 16682971, PMID 16141072